Methionine Metabolism in an organism or community that the file does not name
Subsystem of SRR9219852.asm1 (Gibbons-Lab/2021_microbiome_course_data), a genome-scale metabolic model of an organism or community that the file does not name. It holds 33 reactions and 26 genes.
The model file names no subsystems; reactions are grouped by the subsystem or pathway that their identifiers have in BiGG, VMH, KEGG or MetaCyc, so a group may be only a fragment of its pathway.

reaction | equation | compartment | EC | gene rule | PMID
ARD_1: Acireductone dioxygenase | 1,2-Dihydroxy-5-(methylthio)pent-1-en-3-one + O2 => 4-Methylthio-2-oxobutanoate + Formate + H+ | cytosol | 1.13.11.54 | - | -
ARAT: Methionine transaminase | 4-Methylthio-2-oxobutanoate + L-Glutamate <=> 2-Oxoglutarate + H+ + L-Methionine | cytosol | 2.6.1.5, 2.6.1.57 | k141_71_112 | -
METAT: Methionine adenosyltransferase | ATP + H2O + L-Methionine => S-Adenosyl-L-methionine + Phosphate + Diphosphate | cytosol | 2.5.1.6 | k141_77_207 | -
CYTOM: Cytosine 5 methyltransferase | S-Adenosyl-L-methionine + Cytosine <=> 5-Methylcytosine + S-Adenosyl-L-homocysteine + H+ | cytosol | 2.1.1.37 | k141_47_17 | -
AHCYSNS: S-adenosylhomocysteine nucleosidase | S-Adenosyl-L-homocysteine + H2O => Adenine + S-Ribosyl-L-homocysteine | cytosol | 3.2.2.9 | k141_82_331 or k141_82_332 | -
RHCCE: S-ribosylhomocysteine cleavage enzyme | S-Ribosyl-L-homocysteine => 4,5-dihydroxy-2,3-pentanedione + L-Homocysteine | cytosol | 4.4.1.21 | k141_77_481 | -
AI2K: Autoinducer-2 kinase | ATP + 4,5-dihydroxy-2,3-pentanedione => ADP + (4S)-4-hydroxy-5-phosphonooxypentane-2,3-dione + H+ | cytosol | - | k141_53_36 | -
PAI2I: Phospho-AI-2 isomerase | (4S)-4-hydroxy-5-phosphonooxypentane-2,3-dione => 3-hydroxy-5-phosphonooxypentane-2,4-dione | cytosol | - | k141_53_29 | -
PAI2T: 3-hydroxy-2,4-pentadione 5-phosphate thiolase | CoA + 3-hydroxy-5-phosphonooxypentane-2,4-dione => Acetyl-CoA + Dihydroxyacetone phosphate | cytosol | - | k141_53_30 | -
HSERTA: Homoserine O trans acetylase | Acetyl-CoA + L-Homoserine => O Acetyl L homoserine + CoA | cytosol | 2.3.1.31 | k141_71_158 or k141_77_116 | -
AHSERL: O acetylhomoserine  thiol  lyase | O Acetyl L homoserine + Methanethiol => Acetate + H+ + L-Methionine | cytosol | 2.5.1.49 | k141_92_140 | -
METB1: Metb1 (rev) | O Acetyl L homoserine + L-Cysteine <=> Acetate + L-Cystathionine + H+ | cytosol | 2.5.1.48 | k141_0_72 | -
CYSTGL: Cystathionine g lyase | L-Cystathionine + H2O => 2-Oxobutanoate + L-Cysteine + Ammonium | cytosol | 4.4.1.1 | k141_0_72 or k141_77_116 | -
SHSL1: O-succinylhomoserine lyase (L-cysteine) | L-Cysteine + O-Succinyl-L-homoserine => L-Cystathionine + H+ + Succinate | cytosol | 2.5.1.48 | k141_0_72 | -
CYSTL: Cystathionine b-lyase | L-Cystathionine + H2O => L-Homocysteine + Ammonium + Pyruvate | cytosol | 4.4.1.8 | k141_0_72 or k141_105_8 or k141_47_348 or k141_77_116 | -
AHCi: Adenosylhomocysteinase | S-Adenosyl-L-homocysteine + H2O <=> Adenosine + L-Homocysteine | cytosol | 3.3.1.1 | k141_82_331 | -
CYSTS: Cystathionine beta synthase | L-Homocysteine + L-Serine => L-Cystathionine + H2O | cytosol | 4.2.1.22 | k141_92_140 | -
HCYSMT: Homocysteine S-methyltransferase | S-Adenosyl-L-methionine + L-Homocysteine => S-Adenosyl-L-homocysteine + H+ + L-Methionine | cytosol | 2.1.1.10 | k141_71_152 or k141_82_256 | -
METGL: Methionine g lyase | H2O + L-Methionine => 2-Oxobutanoate + Methanethiol + Ammonium | cytosol | 4.4.1.11 | k141_0_72 | -
METOX1s: Methionine oxidation (spontaneous) | Hydrogen peroxide + L-Methionine => H2O + L-Methionine Sulfoxide | cytosol | - | none (spontaneous) | -
METSOXR1: L-methionine-S-oxide reductase | L-Methionine Sulfoxide + Reduced thioredoxin => H2O + L-Methionine + Oxidized thioredoxin | cytosol | 1.8.4.13, 1.8.4.14 | k141_48_17 or (k141_101_6 and k141_47_139) or (k141_101_6 and k141_48_17) or (k141_101_6 and k141_70_134) or (k141_116_47 and k141_47_139) or (k141_116_47 and k141_48_17) or (k141_33_17 and k141_47_139) or (k141_33_17 and k141_48_17) or (k141_33_17 and k141_70_134) | -
MS_1 | L-Homocysteine + 5 Methyltetrahydropteroyltri L glutamate C25H36N8O12 <=> Tetrahydropteroyltri L glutamate C24H34N8O12 + L-Methionine | cytosol | - | k141_92_289 | -
HCYSMT2: Homocysteine Methyltransferase | L-Homocysteine + S-Methyl-L-methionine => H+ + 2 L-Methionine | cytosol | 2.1.1.10 | - | -
METS: Methionine synthase | 5-Methyltetrahydrofolate + L-Homocysteine => H+ + L-Methionine + 5,6,7,8-Tetrahydrofolate | cytosol | 2.1.1.13 | k141_13_20 or k141_71_152 or (k141_13_20 and k141_71_152) | -
MHPGLUT: 5 methyltetrahydropteroyltriglutamate homocysteine S methyltransferase | L-Homocysteine + 5 Methyltetrahydropteroyltri L glutamate C25H36N8O12 => Tetrahydropteroyltri L glutamate C24H34N8O12 + L-Methionine | cytosol | 2.1.1.14 | k141_13_20 | -
SHSL2: O succinylhomoserine lyase  H2S | Hydrogen sulfide + O-Succinyl-L-homoserine <=> L-Homocysteine + Succinate + H+ | cytosol | 2.5.1.-, 2.5.1.48 | k141_0_72 or k141_77_116 | -
SHSL2r: O-succinylhomoserine lyase (H2S) | Hydrogen sulfide + O-Succinyl-L-homoserine <=> H+ + L-Homocysteine + Succinate | cytosol | 2.5.1.-, 2.5.1.48 | k141_0_72 or k141_77_116 | -
AHSERL2: O acetylhomoserine  thiol  lyase | O Acetyl L homoserine + Hydrogen sulfide => Acetate + H+ + L-Homocysteine | cytosol | 2.5.1.49 | k141_0_72 or k141_77_116 | -
DHPTDCs2: 4,5-dihydroxy-2,3-pentanedione cyclization (spontaneous) | 4,5-dihydroxy-2,3-pentanedione => (2R,4S)-2-methyl-2,4-dihydroxydihydrofuran-3-one | cytosol | - | none (spontaneous) | -
MTHTHFSs: (2R,4S)-2-methyl-2,3,3,4-tetrahydroxytetrahydrofuran synthesis (spontaneous) | H2O + (2R,4S)-2-methyl-2,4-dihydroxydihydrofuran-3-one => (2R,4S)-2-methyl-2,3,3,4-tetrahydroxytetrahydrofuran | cytosol | - | none (spontaneous) | -
HSST: Homoserine O-succinyltransferase | L-Homoserine + Succinyl-CoA => CoA + O-Succinyl-L-homoserine | cytosol | 2.3.1.46 | k141_71_158 | -
SHSL4r: O succinylhomoserine lyase  elimination   reversible | H2O + O-Succinyl-L-homoserine => 2-Oxobutanoate + H+ + Ammonium + Succinate | cytosol | 2.5.1.48, 4.2.99.9 | k141_0_72 | -
METSOXR2: L-methionine-R-sulfoxide reductase | L-methionine-R-sulfoxide + Reduced thioredoxin => H2O + L-Methionine + Oxidized thioredoxin | cytosol | 1.8.4.14 | k141_101_6 or k141_33_17 or k141_47_193 or k141_48_17 or (k141_101_6 and k141_47_139) or (k141_101_6 and k141_47_193) or (k141_101_6 and k141_48_17) or (k141_116_47 and k141_47_139) or (k141_116_47 and k141_48_17) or (k141_33_17 and k141_47_139) or (k141_33_17 and k141_47_193) or (k141_33_17 and k141_48_17) | -

Genes: k141_82_331, k141_82_332, k141_92_140, k141_0_72, k141_77_116, k141_53_36, k141_71_112, k141_105_8, k141_47_348, k141_47_17, k141_71_152, k141_82_256, k141_71_158, k141_77_207, k141_13_20, k141_48_17, k141_101_6, k141_47_139, k141_70_134, k141_116_47, k141_33_17, k141_47_193, k141_92_289, k141_53_29, k141_53_30, k141_77_481